Lactobacillus equigenerosi DSM 18793 = JCM 14505 (Tjmoutinho/Lactobacillus): genome-scale metabolic model of Limosilactobacillus equigenerosi DSM 18793 = JCM 14505
File 1423742.4.xml in the GitHub repository Tjmoutinho/Lactobacillus.

The model has 882 reactions, 995 metabolites and 390 genes. Metabolites by compartment: cytosol 914, extracellular 81.
The model file names no subsystems; reactions are grouped by the subsystem or pathway that their identifiers have in BiGG, VMH, KEGG or MetaCyc, so a group may be only a fragment of its pathway.

Subsystems (reactions, genes):
- Reactions with no subsystem: 250, 179
- Transport: 84, 46
- Exchange and demand reactions: 82, 0
- Purine metabolism: 38, 30
- Pyrimidine metabolism: 36, 30
- Glycolysis / Gluconeogenesis: 20, 23
- Fatty acid biosynthesis: 18, 4
- Porphyrin and chlorophyll metabolism: 18, 3
- Cysteine and methionine metabolism: 16, 15
- Fatty acid elongation: 13, 2
- Galactose metabolism: 13, 7
- Pentose phosphate pathway: 13, 16
- Glycine, serine and threonine metabolism: 11, 11
- Amino sugar and nucleotide sugar metabolism: 11, 8
- Pantothenate and CoA biosynthesis: 10, 5
- Pentose and glucuronate interconversions: 10, 12
- Arginine and proline metabolism: 10, 7
- Terpenoid backbone biosynthesis: 9, 8
- Nicotinate and nicotinamide metabolism: 9, 7
- Peptidoglycan biosynthesis: 7, 4
- Propanoate metabolism: 7, 7
- Lysine biosynthesis: 7, 4
- Glycerophospholipid metabolism: 7, 6
- One carbon pool by folate: 7, 5
- Pyruvate metabolism: 7, 10
- Naphthalene degradation: 7, 4
- Ubiquinone and other terpenoid-quinone biosynthesis: 7, 1
- Streptomycin biosynthesis: 6, 6
- Primary bile acid biosynthesis: 6, 2
- Vitamin B6 metabolism: 6, 3
- Alanine, aspartate and glutamate metabolism: 6, 6
- Anthocyanin biosynthesis: 6, 1
- Fructose and mannose metabolism: 5, 6
- Valine, leucine and isoleucine degradation: 5, 2
- Thiamine metabolism: 5, 5
- Glutathione metabolism: 4, 5
- Geraniol degradation: 4, 2
- Retinol metabolism: 4, 4
- Starch and sucrose metabolism: 4, 3
- Phenylalanine metabolism: 3, 3
- alpha-Linolenic acid metabolism: 3, 1
- Glycerolipid metabolism: 3, 5
- Fatty Acid Degradation: 3, 5
- Histidine metabolism: 3, 3
- Drug metabolism - cytochrome P450: 3, 3
- Tryptophan metabolism: 3, 2
- D-Glutamine and D-glutamate metabolism: 3, 3
- Limonene and pinene degradation: 2, 1
- Methane metabolism: 2, 2
- Ascorbate and aldarate metabolism: 2, 2
- Taurine and hypotaurine metabolism: 2, 2
- Riboflavin metabolism: 2, 1
- Ether lipid metabolism: 2, 1
- Polycyclic aromatic hydrocarbon degradation: 2, 1
- Chloroalkane and chloroalkene degradation: 2, 3
- D-Alanine metabolism: 2, 2
- Carotenoid biosynthesis: 2, 2
- Benzoate degradation: 2, 1
- Folate biosynthesis: 2, 1
- Biosynthesis of siderophore group nonribosomal peptides: 1, 1
- S-adenosyl-L-methionine cycle I: 1, 1
- homospermidine biosynthesis: 1, 1
- (aminomethyl)phosphonate degradation: 1, 1
- Tropane, piperidine and pyridine alkaloid biosynthesis: 1, 1
- Phosphonate and phosphinate metabolism: 1, 1
- pyruvate fermentation to opines: 1, 1
- fructan biosynthesis: 1, 1
- citrate lyase activation: 1, 1
- Clavulanic acid biosynthesis: 1, 1
- Aminobenzoate degradation: 1, 1
- Synthesis and degradation of ketone bodies: 1, 1
- 1,3-propanediol biosynthesis (engineered): 1, 1
- Lipoic acid metabolism: 1, 3
- succinoglycan biosynthesis: 1, 1
- Lysine degradation: 1, 0
- Flavone and flavonol biosynthesis: 1, 1
- Butanoate metabolism: 1, 1
- rubber biosynthesis: 1, 1
- beta-Alanine metabolism: 1, 1
- Nitrogen metabolism: 1, 1
- sophoraflavanone G biosynthesis: 1, 1
- heterolactic fermentation: 1, 1
- ATP biosynthesis: 1, 4
- Carbon fixation in photosynthetic organisms: 1, 1
- Citrate cycle (TCA cycle): 1, 1
- Lipopolysaccharide biosynthesis: 1, 1
- superpathway of methylglyoxal degradation: 1, 3
- Toluene degradation: 1, 1
- Cyanoamino acid metabolism: 1, 1
- Metabolism of xenobiotics by cytochrome P450: 1, 3
- Glycosphingolipid biosynthesis - ganglio series: 1, 1
- L-methionine salvage from L-homocysteine: 1, 1
- L-lysine biosynthesis V: 1, 1
- Atrazine degradation: 1, 2
- Styrene degradation: 1, 1
- Drug metabolism - other enzymes: 1, 1
- C5-Branched dibasic acid metabolism: 1, 1
- Tyrosine metabolism: 1, 3
- sedoheptulose bisphosphate bypass: 1, 1
- Glyoxylate and dicarboxylate metabolism: 1, 1
- pentose phosphate pathway (oxidative branch) I: 1, 1
- 2'-deoxymugineic acid phytosiderophore biosynthesis: 1, 1
- superpathway of chorismate metabolism: 1, 0
- enterobacterial common antigen biosynthesis: 1, 0
- poly(ribitol phosphate) wall teichoic acid biosynthesis I (B. subtilis): 1, 0

Biomass reaction GramPositiveBiomass auto biomass: 41.2914 ATP + 0.00793966 NAD + 0.00793966 NADP + 0.00793966 CoA + 0.00793966 FAD + 0.00793966 Pyridoxal phosphate + 0.00793966 S-Adenosyl-L-methionine + 0.261005 L-Glutamate + 0.00793966 Heme + 0.00793966 Mn2+ + 0.409331 Glycine + 0.00793966 Zn2+ + 0.267561 L-Alanine + 0.0424026 GTP + 0.323695 L-Lysine + 0.148326 L-Aspartate + 0.00793966 GSH + 0.00793966 Sulfate + 0.193398 L-Arginine + 0.0261242 CTP + 0.261005 L-Glutamine + 0.216753 L-Serine + 0.00793966 TPP + 0.00793966 Cu2+ + 0.113498 L-Methionine + 0.0282247 UTP + 0.00793966 Ca2+ + 0.0544956 L-Tryptophan + 0.176189 L-Phenylalanine + 41.257 H+ + 0.11104 L-Tyrosine + 0.056954 L-Cysteine + 0.00793966 Tetrahydrofolate + 0.00793966 Cl- + 0.34746 L-Leucine + 0.0154184 dATP + 0.00793966 Putrescine + 0.0819482 L-Histidine + 0.161028 L-Proline + 0.148326 L-Asparagine + 0.00793966 Co2+ + 0.307716 L-Valine + 0.186842 L-Threonine + 0.00793966 Calomide + 0.00793966 10-Formyltetrahydrofolate + 0.00793966 K+ + 0.00793966 Riboflavin + 0.011457 dGTP + 0.00793966 Mg + 0.00793966 Spermidine + 0.270429 L-Isoleucine + 0.00793966 5-Methyltetrahydrofolate + 0.011457 dCTP + 0.0154184 TTP + 0.00793966 Siroheme + 0.00180606 Bactoprenyl diphosphate + 0.00793966 Fe2+ + 0.00793966 fe3 + 0.00180606 tcam + 0.00793966 ACP + 0.00793966 2-Demethylmenaquinone 8 + 0.00793966 Menaquinone 8 + 0.00858713 phosphatidylethanolamine dioctadecanoyl + 0.00858713 Phosphatidylglycerol dioctadecanoyl + 0.00793966 Ubiquinone-8 + 0.00180606 Peptidoglycan polymer (n subunits) + 0.00180606 glycerol teichoic acid (n=45), linked, unsubstituted + 0.00180606 glycerol teichoic acid (n=45), linked, D-ala substituted + 0.00180606 glycerol teichoic acid (n=45), linked, glucose substituted + 0.00858713 Diisoheptadecanoylphosphatidylethanolamine + 0.00858713 Dianteisoheptadecanoylphosphatidylethanolamine + 0.00858713 Diisoheptadecanoylphosphatidylglycerol + 0.00858713 Dianteisoheptadecanoylphosphatidylglycerol + 0.00180606 Stearoyllipoteichoic acid (n=24), linked, unsubstituted + 0.00180606 Isoheptadecanoyllipoteichoic acid (n=24), linked, unsubstituted + 0.00180606 Anteisoheptadecanoyllipoteichoic acid (n=24), linked, unsubstituted + 0.00180606 Stearoyllipoteichoic acid (n=24), linked, glucose substituted + 0.00180606 Isoheptadecanoyllipoteichoic acid (n=24), linked, glucose substituted + 0.00180606 Anteisoheptadecanoyllipoteichoic acid (n=24), linked, glucose substituted + 0.00180606 Stearoyllipoteichoic acid (n=24), linked, N-acetyl-D-glucosamine + 0.00180606 Isoheptadecanoyllipoteichoic acid (n=24), linked, N-acetyl-D-glucosamine + 0.00180606 Anteisoheptadecanoyllipoteichoic acid (n=24), linked, N-acetyl-D-glucosamine + 0.00180606 Stearoyllipoteichoic acid (n=24), linked, D-alanine substituted + 0.00180606 Isoheptadecanoyllipoteichoic acid (n=24), linked, D-alanine substituted + 0.00180606 Anteisoheptadecanoyllipoteichoic acid (n=24), linked, D-alanine substituted + 0.00858713 Stearoylcardiolipin (B. subtilis) + 0.00858713 Isoheptadecanoylcardiolipin (B. subtilis) + 0.00858713 Anteisoheptadecanoylcardiolipin (B. subtilis) + Protein biosynthesis + DNA replication + RNA transcription => 45.354 H2O + 41.257 ADP + 41.2491 Phosphate + 0.184897 PPi + 0.00793966 Dimethylbenzimidazole + 0.00793966 Cobinamide + Biomass + 0.00793966 apo-ACP + 0.00722423 Peptidoglycan polymer (n-1 subunits)